A KEGG organism pathway
Organism: Trichoplax adhaerens (placozoan) (Eukaryotes > Animals > other Eumetazoa > Placozoans)
Derived from the reference map by orthology, which does not show that the pathway is active here.

Reaction sequence 1:
1) beta-D-Glucose 6-phosphate => D-Glucono-1,5-lactone 6-phosphate. beta-D-Glucose 6-phosphate + NADP+ <=> D-Glucono-1,5-lactone 6-phosphate + NADPH + H+ (R02736, EC 1.1.1.363, 1.1.1.49). Catalysed by glucose-6-phosphate 1-dehydrogenase: TRIADDRAFT_24087; hexose-6-phosphate dehydrogenase: TRIADDRAFT_20384. Alternatively: beta-D-Glucose 6-phosphate + NAD+ <=> D-Glucono-1,5-lactone 6-phosphate + NADH + H+ (R10907, EC 1.1.1.363). Catalysed by glucose-6-phosphate 1-dehydrogenase: TRIADDRAFT_24087.
2) D-Glucono-1,5-lactone 6-phosphate => 6-Phospho-D-gluconate. D-Glucono-1,5-lactone 6-phosphate + H2O <=> 6-Phospho-D-gluconate (R02035, EC 3.1.1.31). Catalysed by 6-phosphogluconolactonase: TRIADDRAFT_23609; hexose-6-phosphate dehydrogenase: TRIADDRAFT_20384.
3) 6-Phospho-D-gluconate => D-Ribulose 5-phosphate. 6-Phospho-D-gluconate + NADP+ <=> D-Ribulose 5-phosphate + CO2 + NADPH + H+ (R01528, EC 1.1.1.44). Catalysed by 6-phosphogluconate dehydrogenase: TRIADDRAFT_64046. Alternatively: 6-Phospho-D-gluconate + NAD+ <=> D-Ribulose 5-phosphate + CO2 + NADH + H+ (R10221, EC 1.1.1.343). Catalysed by 6-phosphogluconate dehydrogenase: TRIADDRAFT_64046.
4) D-Ribulose 5-phosphate <=> D-Xylulose 5-phosphate (R01529, EC 5.1.3.1). Catalysed by ribulose-phosphate 3-epimerase: TRIADDRAFT_21066.
5) From the product of step 3: D-Ribulose 5-phosphate <=> D-Ribose 5-phosphate. D-Ribose 5-phosphate <=> D-Ribulose 5-phosphate (R01056, EC 5.3.1.6). Catalysed by ribose 5-phosphate isomerase A: TRIADDRAFT_58573.
6) D-Ribose 5-phosphate + D-Xylulose 5-phosphate <=> Sedoheptulose 7-phosphate + D-Glyceraldehyde 3-phosphate. Sedoheptulose 7-phosphate + D-Glyceraldehyde 3-phosphate <=> D-Ribose 5-phosphate + D-Xylulose 5-phosphate (R01641, EC 2.2.1.1). Catalysed by transketolase: TRIADDRAFT_37809.
7) Sedoheptulose 7-phosphate + D-Glyceraldehyde 3-phosphate <=> D-Erythrose 4-phosphate + D-Fructose 6-phosphate (R08575, EC 2.2.1.2). Catalysed by transaldolase: TRIADDRAFT_38460.
8) D-Erythrose 4-phosphate + D-Xylulose 5-phosphate <=> D-Fructose 6-phosphate + D-Glyceraldehyde 3-phosphate. D-Fructose 6-phosphate + D-Glyceraldehyde 3-phosphate <=> D-Erythrose 4-phosphate + D-Xylulose 5-phosphate (R01067, EC 2.2.1.1). Catalysed by transketolase: TRIADDRAFT_37809.
9) D-Fructose 6-phosphate <=> alpha-D-Glucose 6-phosphate. alpha-D-Glucose 6-phosphate <=> D-Fructose 6-phosphate (R13199, EC 5.3.1.9). Catalysed by glucose-6-phosphate isomerase: TRIADDRAFT_19465.
10) alpha-D-Glucose 6-phosphate <=> beta-D-Glucose 6-phosphate (R02739, EC 5.3.1.9). Catalysed by glucose-6-phosphate isomerase: TRIADDRAFT_19465.

Reaction sequence 2:
1) alpha-D-Glucose => alpha-D-Glucose 6-phosphate. ATP + alpha-D-Glucose <=> ADP + alpha-D-Glucose 6-phosphate (R01786, EC 2.7.1.1). Catalysed by hexokinase: TRIADDRAFT_50939. Alternatively: alpha-D-Glucose + ADP <=> alpha-D-Glucose 6-phosphate + AMP (R09085, EC 2.7.1.147). Catalysed by ADP-dependent glucokinase: TRIADDRAFT_54192.
2) alpha-D-Glucose 6-phosphate <=> D-Fructose 6-phosphate. Reaction R13199 (TRIADDRAFT_19465), as in step 9 of reaction sequence 1.
3) D-Fructose 6-phosphate => D-Fructose 1,6-bisphosphate. ATP + D-Fructose 6-phosphate <=> ADP + D-Fructose 1,6-bisphosphate (R00756, EC 2.7.1.11). Catalysed by 6-phosphofructokinase 1: TRIADDRAFT_28803.
4) D-Fructose 1,6-bisphosphate <=> Glycerone phosphate + D-Glyceraldehyde 3-phosphate (R01068, EC 4.1.2.13). Catalysed by fructose-bisphosphate aldolase, class I: TRIADDRAFT_38271.
5) Glycerone phosphate <=> D-Glyceraldehyde 3-phosphate. D-Glyceraldehyde 3-phosphate <=> Glycerone phosphate (R01015, EC 5.3.1.1). Catalysed by triosephosphate isomerase (TIM): TRIADDRAFT_38509.
6) D-Glyceraldehyde 3-phosphate <=> 3-Phospho-D-glyceroyl phosphate. D-Glyceraldehyde 3-phosphate + Orthophosphate + NAD+ <=> 3-Phospho-D-glyceroyl phosphate + NADH + H+ (R01061, EC 1.2.1.12). Catalysed by glyceraldehyde 3-phosphate dehydrogenase (phosphorylating): TRIADDRAFT_64020.
7) 3-Phospho-D-glyceroyl phosphate <=> 3-Phospho-D-glycerate. ATP + 3-Phospho-D-glycerate <=> ADP + 3-Phospho-D-glyceroyl phosphate (R01512, EC 2.7.2.3). Catalysed by phosphoglycerate kinase: TRIADDRAFT_63295.
8) 3-Phospho-D-glycerate <=> 2-Phospho-D-glycerate. 2-Phospho-D-glycerate <=> 3-Phospho-D-glycerate (R01518, EC 5.4.2.12). Catalysed by 2,3-bisphosphoglycerate-independent phosphoglycerate mutase: TRIADDRAFT_32533.
9) 2-Phospho-D-glycerate <=> Phosphoenolpyruvate. 2-Phospho-D-glycerate <=> Phosphoenolpyruvate + H2O (R00658, EC 4.2.1.11). Catalysed by enolase 1/2/3: TRIADDRAFT_18118, TRIADDRAFT_37880; enolase 4: TRIADDRAFT_64127.
10) Phosphoenolpyruvate => Pyruvate. ATP + Pyruvate <=> ADP + Phosphoenolpyruvate (R00200, EC 2.7.1.40). Catalysed by pyruvate kinase: TRIADDRAFT_35480.

Reaction sequence 3:
1) Acetyl-CoA + Oxaloacetate <=> Citrate. Citrate + CoA <=> Acetyl-CoA + H2O + Oxaloacetate (R00351, EC 2.3.3.1). Catalysed by citrate synthase: TRIADDRAFT_54073.
2) Citrate => Isocitrate. Citrate <=> cis-Aconitate + H2O (R01325, EC 4.2.1.3). Catalysed by aconitate hydratase: TRIADDRAFT_35443, TRIADDRAFT_63287. Then: Isocitrate <=> cis-Aconitate + H2O (R01900, EC 4.2.1.3). Catalysed by aconitate hydratase: TRIADDRAFT_35443, TRIADDRAFT_63287. Alternatively: Citrate <=> Isocitrate (R01324, EC 4.2.1.3). Catalysed by aconitate hydratase: TRIADDRAFT_35443, TRIADDRAFT_63287.
3) Isocitrate => 2-Oxoglutarate. Isocitrate + NADP+ <=> Oxalosuccinate + NADPH + H+ (R01899, EC 1.1.1.42). Catalysed by isocitrate dehydrogenase: TRIADDRAFT_23270, TRIADDRAFT_35221. Then: Oxalosuccinate <=> 2-Oxoglutarate + CO2 (R00268, EC 1.1.1.42). Catalysed by isocitrate dehydrogenase: TRIADDRAFT_23270, TRIADDRAFT_35221. Alternatively: Isocitrate + NADP+ <=> 2-Oxoglutarate + CO2 + NADPH + H+ (R00267, EC 1.1.1.42). Catalysed by isocitrate dehydrogenase: TRIADDRAFT_23270, TRIADDRAFT_35221. Alternatively: Isocitrate + NAD+ <=> 2-Oxoglutarate + CO2 + NADH + H+ (R00709, EC 1.1.1.41). Catalysed by isocitrate dehydrogenase (NAD+): TRIADDRAFT_31316, TRIADDRAFT_54615, TRIADDRAFT_63943.
4) 2-Oxoglutarate + Enzyme N6-(lipoyl)lysine => [Dihydrolipoyllysine-residue succinyltransferase] S-succinyldihydrolipoyllysine. 2-Oxoglutarate + Thiamin diphosphate <=> 3-Carboxy-1-hydroxypropyl-ThPP + CO2 (R00621, EC 1.2.4.2). Catalysed by 2-oxoglutarate dehydrogenase E1 component: TRIADDRAFT_23841. Then: 3-Carboxy-1-hydroxypropyl-ThPP + Enzyme N6-(lipoyl)lysine <=> [Dihydrolipoyllysine-residue succinyltransferase] S-succinyldihydrolipoyllysine + Thiamin diphosphate (R03316, EC 1.2.4.2). Catalysed by 2-oxoglutarate dehydrogenase E1 component: TRIADDRAFT_23841. Alternatively: 2-Oxoglutarate + Enzyme N6-(lipoyl)lysine <=> [Dihydrolipoyllysine-residue succinyltransferase] S-succinyldihydrolipoyllysine + CO2 (R01700, EC 1.2.4.2). Catalysed by 2-oxoglutarate dehydrogenase E1 component: TRIADDRAFT_23841.
5) [Dihydrolipoyllysine-residue succinyltransferase] S-succinyldihydrolipoyllysine => Succinyl-CoA + Enzyme N6-(dihydrolipoyl)lysine. Succinyl-CoA + Enzyme N6-(dihydrolipoyl)lysine <=> CoA + [Dihydrolipoyllysine-residue succinyltransferase] S-succinyldihydrolipoyllysine (R02570, EC 2.3.1.61). Catalysed by 2-oxoglutarate dehydrogenase E2 component (dihydrolipoamide succinyltransferase): TRIADDRAFT_61268.
6) Enzyme N6-(dihydrolipoyl)lysine => Enzyme N6-(lipoyl)lysine. Enzyme N6-(dihydrolipoyl)lysine + NAD+ <=> Enzyme N6-(lipoyl)lysine + NADH + H+ (R07618, EC 1.8.1.4). Catalysed by dihydrolipoyl dehydrogenase: TRIADDRAFT_63944.
7) Succinyl-CoA <=> Succinate. GTP + Succinate + CoA <=> GDP + Orthophosphate + Succinyl-CoA (R00432, EC 6.2.1.4). Catalysed by succinyl-CoA synthetase alpha subunit: TRIADDRAFT_61514; succinyl-CoA synthetase beta subunit: TRIADDRAFT_25488, TRIADDRAFT_55336. Alternatively: ITP + Succinate + CoA <=> IDP + Orthophosphate + Succinyl-CoA (R00727, EC 6.2.1.4). Catalysed by succinyl-CoA synthetase alpha subunit: TRIADDRAFT_61514; succinyl-CoA synthetase beta subunit: TRIADDRAFT_25488, TRIADDRAFT_55336.
8) Succinate <=> Fumarate. Quinone + Succinate <=> Hydroquinone + Fumarate (R02164, EC 1.3.5.1). Catalysed by succinate dehydrogenase (ubiquinone) flavoprotein subunit: TRIADDRAFT_38520; succinate dehydrogenase (ubiquinone) iron-sulfur subunit: TRIADDRAFT_63313; succinate dehydrogenase (ubiquinone) cytochrome b560 subunit: TRIADDRAFT_63107; succinate dehydrogenase (ubiquinone) membrane anchor subunit: TRIADDRAFT_55207.
9) Fumarate <=> (S)-Malate. (S)-Malate <=> Fumarate + H2O (R01082, EC 4.2.1.2). Catalysed by fumarate hydratase, class I: TRIADDRAFT_50429; fumarate hydratase, class II: TRIADDRAFT_61292.
10) (S)-Malate <=> Oxaloacetate. (S)-Malate + NAD+ <=> Oxaloacetate + NADH + H+ (R00342, EC 1.1.1.37). Catalysed by malate dehydrogenase: TRIADDRAFT_63987.

Reaction sequence 4:
1) Glycine + Lipoylprotein <=> [Protein]-S8-aminomethyldihydrolipoyllysine + CO2 (R03425, EC 1.4.4.2). Catalysed by glycine cleavage system P protein (glycine dehydrogenase): TRIADDRAFT_27926.
2) [Protein]-S8-aminomethyldihydrolipoyllysine + Tetrahydrofolate <=> Dihydrolipoylprotein + 5,10-Methylenetetrahydrofolate + Ammonia (R04125, EC 2.1.2.10). Catalysed by glycine cleavage system T protein (aminomethyltransferase): TRIADDRAFT_18436.
3) Dihydrolipoylprotein => Lipoylprotein. Dihydrolipoylprotein + NAD+ <=> Lipoylprotein + NADH + H+ (R03815, EC 1.8.1.4). Catalysed by dihydrolipoyl dehydrogenase: TRIADDRAFT_63944.
4) From the substrate of step 2: Glycine + Tetrahydrofolate => Ammonia + 5,10-Methylenetetrahydrofolate. Glycine + Tetrahydrofolate + NAD+ <=> 5,10-Methylenetetrahydrofolate + Ammonia + CO2 + NADH + H+ (R01221, EC 1.4.1.27). Catalysed by glycine cleavage system P protein (glycine dehydrogenase): TRIADDRAFT_27926; dihydrolipoyl dehydrogenase: TRIADDRAFT_63944; glycine cleavage system T protein (aminomethyltransferase): TRIADDRAFT_18436; glycine cleavage system H protein: TRIADDRAFT_37084.

Reaction sequence 5:
1) 3-Phospho-D-glycerate => 3-Phosphonooxypyruvate. 3-Phospho-D-glycerate + NAD+ <=> 3-Phosphonooxypyruvate + NADH + H+ (R01513, EC 1.1.1.95). Catalysed by D-3-phosphoglycerate dehydrogenase / 2-oxoglutarate reductase: TRIADDRAFT_37449.
2) 3-Phosphonooxypyruvate => O-Phospho-L-serine. O-Phospho-L-serine + 2-Oxoglutarate <=> 3-Phosphonooxypyruvate + L-Glutamate (R04173, EC 2.6.1.52). Catalysed by phosphoserine aminotransferase: TRIADDRAFT_38236.
3) O-Phospho-L-serine => L-Serine. O-Phospho-L-serine + H2O <=> L-Serine + Orthophosphate (R00582, EC 3.1.3.3). Catalysed by phosphoserine phosphatase: TRIADDRAFT_49601.

Reaction sequence 6 (genes listed for only part of it):
1) CO2 + D-Ribulose 1,5-bisphosphate => 3-Phospho-D-glycerate. Reaction R00024. No gene is listed for this step.
2) 3-Phospho-D-glycerate <=> 3-Phospho-D-glyceroyl phosphate. Reaction R01512 (TRIADDRAFT_63295), as in step 7 of reaction sequence 2.
3) 3-Phospho-D-glyceroyl phosphate <=> D-Glyceraldehyde 3-phosphate. Reaction R01061 (TRIADDRAFT_64020), as in step 6 of reaction sequence 2.
4) D-Glyceraldehyde 3-phosphate <=> Glycerone phosphate. Reaction R01015 (TRIADDRAFT_38509), as in step 5 of reaction sequence 2.
5) D-Glyceraldehyde 3-phosphate + Glycerone phosphate <=> D-Fructose 1,6-bisphosphate. Reaction R01068 (TRIADDRAFT_38271), as in step 4 of reaction sequence 2.
6) D-Fructose 1,6-bisphosphate => D-Fructose 6-phosphate. D-Fructose 1,6-bisphosphate + H2O <=> D-Fructose 6-phosphate + Orthophosphate (R00762, EC 3.1.3.11). Catalysed by fructose-1,6-bisphosphatase I: TRIADDRAFT_37385.
7) D-Fructose 6-phosphate + D-Glyceraldehyde 3-phosphate <=> D-Erythrose 4-phosphate + D-Xylulose 5-phosphate. Reaction R01067 (TRIADDRAFT_37809), as in step 8 of reaction sequence 1.
8) D-Erythrose 4-phosphate + Glycerone phosphate => Sedoheptulose 1,7-bisphosphate. Sedoheptulose 1,7-bisphosphate <=> Glycerone phosphate + D-Erythrose 4-phosphate (R01829, EC 4.1.2.13). Catalysed by fructose-bisphosphate aldolase, class I: TRIADDRAFT_38271.
9) From the product of step 7: D-Erythrose 4-phosphate + D-Fructose 6-phosphate <=> Sedoheptulose 7-phosphate + D-Glyceraldehyde 3-phosphate. Reaction R08575 (TRIADDRAFT_38460), as in step 7 of reaction sequence 1.
10) From the product of step 8: Sedoheptulose 1,7-bisphosphate => Sedoheptulose 7-phosphate. Reaction R01845. No gene is listed for this step.
11) Sedoheptulose 7-phosphate + D-Glyceraldehyde 3-phosphate <=> D-Ribose 5-phosphate + D-Xylulose 5-phosphate. Reaction R01641 (TRIADDRAFT_37809), as in step 6 of reaction sequence 1.
12) D-Ribose 5-phosphate <=> D-Ribulose 5-phosphate. Reaction R01056 (TRIADDRAFT_58573), as in step 5 of reaction sequence 1.
13) From the product of step 11: D-Xylulose 5-phosphate <=> D-Ribulose 5-phosphate. Reaction R01529 (TRIADDRAFT_21066), as in step 4 of reaction sequence 1.
14) D-Ribulose 5-phosphate => D-Ribulose 1,5-bisphosphate. Reaction R01523. No gene is listed for this step.

Reaction sequence 7 (genes listed for only part of it):
1) D-Ribulose 1,5-bisphosphate => 2-Phosphoglycolate + 3-Phospho-D-glycerate. Reaction R03140. No gene is listed for this step.
2) 2-Phosphoglycolate => Glycolate. 2-Phosphoglycolate + H2O <=> Glycolate + Orthophosphate (R01334, EC 3.1.3.18). Catalysed by phosphoglycolate phosphatase: TRIADDRAFT_51940.
3) Glycolate + Oxygen <=> Glyoxylate + Hydrogen peroxide (R00475, EC 1.1.3.15). Catalysed by (S)-2-hydroxy-acid oxidase: TRIADDRAFT_50780, TRIADDRAFT_50856.
4) Hydrogen peroxide => Oxygen. 2 Hydrogen peroxide <=> Oxygen + 2 H2O (R00009, EC 1.11.1.6). Catalysed by catalase: TRIADDRAFT_63434, TRIADDRAFT_64400.
5) From the product of step 3: Glyoxylate + L-Glutamate => 2-Oxoglutarate + Glycine. Glycine + 2-Oxoglutarate <=> Glyoxylate + L-Glutamate (R00372, EC 2.6.1.44). Catalysed by alanine-glyoxylate transaminase / (R)-3-amino-2-methylpropionate-pyruvate transaminase: TRIADDRAFT_63204; alanine-glyoxylate transaminase / serine-glyoxylate transaminase / serine-pyruvate transaminase: TRIADDRAFT_26208.
Alternative to step 5: Glyoxylate => Glycine. L-Alanine + Glyoxylate <=> Pyruvate + Glycine (R00369, EC 2.6.1.44). Catalysed by alanine-glyoxylate transaminase / (R)-3-amino-2-methylpropionate-pyruvate transaminase: TRIADDRAFT_63204; alanine-glyoxylate transaminase / serine-glyoxylate transaminase / serine-pyruvate transaminase: TRIADDRAFT_26208.
6) Glycine => L-Serine. 5,10-Methylenetetrahydrofolate + Glycine + H2O <=> Tetrahydrofolate + L-Serine (R00945, EC 2.1.2.1). Catalysed by glycine hydroxymethyltransferase: TRIADDRAFT_20682, TRIADDRAFT_53932.
7) L-Serine + Glyoxylate <=> Hydroxypyruvate + Glycine (R00588, EC 2.6.1.45). Catalysed by alanine-glyoxylate transaminase / serine-glyoxylate transaminase / serine-pyruvate transaminase: TRIADDRAFT_26208.
8) Hydroxypyruvate => D-Glycerate. Reaction R01388 or R01392. No gene is listed for this step.
9) D-Glycerate => 3-Phospho-D-glycerate. Reaction R01514. No gene is listed for this step.
10) From the product of step 7: Glycine => Ammonia. Reaction R01221 (TRIADDRAFT_27926, TRIADDRAFT_63944, TRIADDRAFT_18436, TRIADDRAFT_37084), as in step 4 of reaction sequence 4.

Reaction sequence 8 (genes listed for only part of it):
1) Propanoyl-CoA => Propenoyl-CoA. Propanoyl-CoA + Oxygen <=> Propenoyl-CoA + Hydrogen peroxide (R12356, EC 1.3.3.6). Catalysed by acyl-CoA oxidase: TRIADDRAFT_18987, TRIADDRAFT_27529, TRIADDRAFT_27680, TRIADDRAFT_28074, TRIADDRAFT_34272, TRIADDRAFT_38001, TRIADDRAFT_61073, TRIADDRAFT_64114.
2) Propenoyl-CoA => 3-Hydroxypropionyl-CoA. 3-Hydroxypropionyl-CoA <=> Propenoyl-CoA + H2O (R03045, EC 4.2.1.17). Catalysed by enoyl-CoA hydratase: TRIADDRAFT_52223.
3) 3-Hydroxypropionyl-CoA => 3-Hydroxypropanoate. 3-Hydroxypropanoate + CoA <=> 3-Hydroxypropionyl-CoA + H2O (R03158, EC 3.1.2.4). Catalysed by 3-hydroxyisobutyryl-CoA hydrolase: TRIADDRAFT_30551.
4) 3-Hydroxypropanoate => 3-Oxopropanoate. Reaction R01608. No gene is listed for this step.
5) 3-Oxopropanoate => Acetyl-CoA. 3-Oxopropanoate + CoA + NAD+ <=> Acetyl-CoA + CO2 + NADH + H+ (R00705, EC 1.2.1.18, 1.2.1.27). Catalysed by malonate-semialdehyde dehydrogenase (acetylating) / methylmalonate-semialdehyde dehydrogenase: TRIADDRAFT_36962. Alternatively: 3-Oxopropanoate + CoA + NADP+ <=> Acetyl-CoA + CO2 + NADPH + H+ (R00706, EC 1.2.1.18). Catalysed by malonate-semialdehyde dehydrogenase (acetylating) / methylmalonate-semialdehyde dehydrogenase: TRIADDRAFT_36962.

Reaction sequence 9 (genes listed for only part of it):
1) Propanoyl-CoA => (S)-Methylmalonyl-CoA. ATP + Propanoyl-CoA + HCO3- <=> ADP + Orthophosphate + (S)-Methylmalonyl-CoA (R01859, EC 6.4.1.3). Catalysed by propionyl-CoA carboxylase alpha subunit: TRIADDRAFT_49717; propionyl-CoA carboxylase beta subunit: TRIADDRAFT_34564, TRIADDRAFT_52211.
2) (S)-Methylmalonyl-CoA => (R)-Methylmalonyl-CoA. (R)-Methylmalonyl-CoA <=> (S)-Methylmalonyl-CoA (R02765, EC 5.1.99.1). Catalysed by methylmalonyl-CoA/ethylmalonyl-CoA epimerase: TRIADDRAFT_54362.
3) (R)-Methylmalonyl-CoA => Succinyl-CoA. Reaction R00833. No gene is listed for this step.

Further reactions:
Crotonoyl-CoA <=> (S)-3-Hydroxybutanoyl-CoA. (S)-3-Hydroxybutanoyl-CoA <=> Crotonoyl-CoA + H2O (R03026, EC 4.2.1.17). Catalysed by enoyl-CoA hydratase: TRIADDRAFT_52223.
Acetoacetyl-CoA <=> Acetyl-CoA. 2 Acetyl-CoA <=> CoA + Acetoacetyl-CoA (R00238, EC 2.3.1.9). Catalysed by acetyl-CoA C-acetyltransferase: TRIADDRAFT_60963.
(2S)-Ethylmalonyl-CoA <=> (2R)-Ethylmalonyl-CoA (R09979, EC 5.1.99.1). Catalysed by methylmalonyl-CoA/ethylmalonyl-CoA epimerase: TRIADDRAFT_54362.
Pyruvate => Oxaloacetate. ATP + Pyruvate + HCO3- <=> ADP + Orthophosphate + Oxaloacetate (R00344, EC 6.4.1.1). Catalysed by pyruvate carboxylase: TRIADDRAFT_30016.
D-Glycerate => 2-Phospho-D-glycerate. D-Glycerate + ATP <=> 2-Phospho-D-glycerate + ADP (R08572, EC 2.7.1.165). Catalysed by glycerate 2-kinase: TRIADDRAFT_25450.
Oxaloacetate <=> L-Aspartate. L-Aspartate + 2-Oxoglutarate <=> Oxaloacetate + L-Glutamate (R00355, EC 2.6.1.1). Catalysed by aspartate aminotransferase, cytoplasmic: TRIADDRAFT_51058; aspartate aminotransferase, mitochondrial: TRIADDRAFT_63196.
Pyruvate <=> L-Alanine. L-Alanine + 2-Oxoglutarate <=> Pyruvate + L-Glutamate (R00258, EC 2.6.1.2). Catalysed by alanine transaminase: TRIADDRAFT_50189.
Acetate => Acetyl-CoA. ATP + Acetate + CoA <=> AMP + Diphosphate + Acetyl-CoA (R00235, EC 6.2.1.1). Catalysed by acetyl-CoA synthetase: TRIADDRAFT_27464.
(S)-Malate <=> Pyruvate + CO2. (S)-Malate + NADP+ <=> Pyruvate + CO2 + NADPH + H+ (R00216, EC 1.1.1.40). Catalysed by malate dehydrogenase (oxaloacetate-decarboxylating)(NADP+): TRIADDRAFT_50795.
O-Acetyl-L-serine + Hydrogen sulfide => L-Cysteine. O-Acetyl-L-serine + Hydrogen sulfide <=> L-Cysteine + Acetate (R00897, EC 2.5.1.47). Catalysed by cysteine synthase: TRIADDRAFT_50088.
D-Ribose 5-phosphate <=> 5-Phospho-alpha-D-ribose 1-diphosphate. ATP + D-Ribose 5-phosphate <=> AMP + 5-Phospho-alpha-D-ribose 1-diphosphate (R01049, EC 2.7.6.1). Catalysed by ribose-phosphate pyrophosphokinase: TRIADDRAFT_25357.
2-Oxoglutarate <=> L-Glutamate. L-Glutamate + NADP+ + H2O <=> 2-Oxoglutarate + Ammonia + NADPH + H+ (R00248, EC 1.4.1.3). Catalysed by glutamate dehydrogenase (NAD(P)+): TRIADDRAFT_36699.
Pyruvate => Acetyl-CoA. Pyruvate + CoA + NAD+ <=> Acetyl-CoA + CO2 + NADH + H+ (R00209, EC 1.2.1.104). Catalysed by pyruvate dehydrogenase E1 component subunit alpha: TRIADDRAFT_63947; pyruvate dehydrogenase E1 component subunit beta: TRIADDRAFT_37016; dihydrolipoyl dehydrogenase: TRIADDRAFT_63944; pyruvate dehydrogenase E2 component (dihydrolipoyllysine-residue acetyltransferase): TRIADDRAFT_50632.
Butanoyl-CoA => Crotonoyl-CoA. Butanoyl-CoA + FAD <=> FADH2 + Crotonoyl-CoA (R01175, EC 1.3.3.6). Catalysed by acyl-CoA oxidase: TRIADDRAFT_18987, TRIADDRAFT_27529, TRIADDRAFT_27680, TRIADDRAFT_28074, TRIADDRAFT_34272, TRIADDRAFT_38001, TRIADDRAFT_61073, TRIADDRAFT_64114.
2-Oxoglutarate => Succinyl-CoA. 2-Oxoglutarate + CoA + NAD+ <=> Succinyl-CoA + CO2 + NADH + H+ (R08549, EC 1.2.1.105). Catalysed by 2-oxoglutarate dehydrogenase E1 component: TRIADDRAFT_23841; dihydrolipoyl dehydrogenase: TRIADDRAFT_63944; 2-oxoglutarate dehydrogenase E2 component (dihydrolipoamide succinyltransferase): TRIADDRAFT_61268.
alpha-D-Glucose 6-phosphate <=> beta-D-Fructose 6-phosphate (R02740, EC 5.3.1.9). Catalysed by glucose-6-phosphate isomerase: TRIADDRAFT_19465.
L-Serine => Ammonia + Pyruvate. L-Serine <=> Pyruvate + Ammonia (R00220, EC 4.3.1.17, 4.3.1.19). Catalysed by L-serine/L-threonine ammonia-lyase: TRIADDRAFT_28057.
Formaldehyde => Formate. S-(Hydroxymethyl)glutathione + NAD+ <=> S-Formylglutathione + NADH + H+ (R06983, EC 1.1.1.284). Catalysed by S-(hydroxymethyl)glutathione dehydrogenase / alcohol dehydrogenase: TRIADDRAFT_55892.
D-Glucono-1,5-lactone => D-Gluconic acid. D-Glucono-1,5-lactone + H2O <=> D-Gluconic acid (R01519, EC 3.1.1.17). Catalysed by gluconolactonase: TRIADDRAFT_54463.

Name of this pathway: Carbon metabolism - Trichoplax adhaerens (placozoan)
KEGG pathway tad01200
Class: Pathway map

Carbon metabolism is the most basic aspect of life. This map presents an overall view of central carbon metabolism, where the number of carbons is shown for each compound denoted by a circle, excluding a cofactor (CoA, CoM, THF, or THMPT) that is replaced by an asterisk. The map contains carbon utilization pathways of glycolysis (map00010), pentose phosphate pathway (map00030), and citrate cycle (map00020), and six known carbon fixation pathways (map00710 and map00720) as well as some pathways of methane metabolism (map00680). The six carbon fixation pathways are: (1) reductive pentose phosphate cycle (Calvin cycle) in plants and cyanobacteria that perform oxygenic photosynthesis, (2) reductive citrate cycle in photosynthetic green sulfur bacteria and some chemolithoautotrophs, (3) 3-hydroxypropionate bi-cycle in photosynthetic green nonsulfur bacteria, two variants of 4-hydroxybutyrate pathways in Crenarchaeota called (4) hydroxypropionate-hydroxybutyrate cycle and (5) dicarboxylate-hydroxybutyrate cycle, and (6) reductive acetyl-CoA pathway in methanogenic bacteria.

Modules complete in this genome:
Serine biosynthesis, glycerate-3P => serine (M00020)
Citrate cycle, first carbon oxidation, oxaloacetate => 2-oxoglutarate (M00010)
Citrate cycle, second carbon oxidation, 2-oxoglutarate => oxaloacetate (M00011)
Glycolysis, core module involving three-carbon compounds (M00002)
Pentose phosphate pathway (Pentose phosphate cycle) (M00004)
PRPP biosynthesis, ribose-5P => PRPP (M00005)
Pentose phosphate pathway, oxidative phase, glucose-6P => ribulose-5P (M00006)
Glycolysis (Embden-Meyerhof pathway), glucose => pyruvate (M00001)
Pentose phosphate pathway, non-oxidative phase, fructose-6P => ribose-5P (M00007)
Citrate cycle (TCA cycle, Krebs cycle) (M00009)
Glycine cleavage system (M00621)
Pyruvate oxidation, pyruvate => acetyl-CoA (M00307)
